AGORA2 Staphylococcus aureus subsp aureus CIG1769: Nucleotide salvage pathway
Organism: Staphylococcus aureus subsp aureus CIG1769
4 reactions and 4 genes.

1. Adenine Phosphoribosyltransferase, EC 2.4.2.7, 2.4.2.8
   Adenine + 5-Phospho-alpha-D-ribose 1-diphosphate -> AMP + Diphosphate  (cytosol)
   Genes: DH39_RS17590

2. Guanine Phosphoribosyltransferase, EC 2.4.2.22, 2.4.2.7, 2.4.2.8
   Guanine + 5-Phospho-alpha-D-ribose 1-diphosphate -> GMP + Diphosphate  (cytosol)
   Genes: DH39_RS09925

3. Hypoxanthine Phosphoribosyltransferase (Hypoxanthine), EC 2.4.2.8
   Hypoxanthine + 5-Phospho-alpha-D-ribose 1-diphosphate -> IMP + Diphosphate  (cytosol)
   Genes: DH39_RS09925

4. uracil phosphoribosyltransferase, EC 2.4.2.9
   5-Phospho-alpha-D-ribose 1-diphosphate + uracil -> Diphosphate + UMP  (cytosol)
   Genes: DH39_RS13210 and (DH39_RS13210 or DH39_RS16290)